Metabolic pathways - Fimbriimonas ginsengisoli (part 6 of 6)
KEGG pathway fgi01100
Organism: Fimbriimonas ginsengisoli (Prokaryotes > Bacteria > Armatimonadota > Fimbriimonas)
The steps and any description are KEGG's general ones. This genome's genes are matched to them by orthology.

## Further reactions
- 5-Hydroxy-N-formylkynurenine <=> 5-Hydroxykynurenine. 5-Hydroxy-N-formylkynurenine + H2O <=> 5-Hydroxykynurenine + Formate (R04911, EC 3.5.1.9). Catalysed by arylformamidase: OP10G_3001.
- 3,4-Dihydroxymandelaldehyde <=> 3,4-Dihydroxyphenylethyleneglycol. 3,4-Dihydroxyphenylethyleneglycol + NAD+ <=> 3,4-Dihydroxymandelaldehyde + NADH + H+ (R04880, EC 1.1.1.1). Catalysed by S-(hydroxymethyl)glutathione dehydrogenase / alcohol dehydrogenase: OP10G_2436.
- Creatinine <=> Creatine. Creatinine + H2O <=> Creatine (R01884, EC 3.5.2.10). Catalysed by creatinine amidohydrolase: OP10G_0003, OP10G_1028.
- L-Glutamate 5-semialdehyde <=> L-Glutamate. L-Glutamate 5-semialdehyde + NAD+ + H2O <=> L-Glutamate + NADH + H+ (R00245, EC 1.2.1.88). Catalysed by 1-pyrroline-5-carboxylate dehydrogenase: OP10G_1184.
- 3'-Phosphoadenylyl sulfate <=> Adenylyl sulfate. 3'-Phosphoadenylyl sulfate + H2O <=> Adenylyl sulfate + Orthophosphate (R00508, EC 3.1.3.7). Catalysed by bifunctional oligoribonuclease and PAP phosphatase NrnA: OP10G_4044.
- D-Galactose <=> D-Tagatose (R13545, EC 5.3.1.4). Catalysed by L-arabinose isomerase: OP10G_2063.
- Arabinan <=> L-Arabinose. Arabinan + H2O <=> Arabinan + L-Arabinose (R01762, EC 3.2.1.55). Catalysed by alpha-L-arabinofuranosidase: OP10G_0318, OP10G_0658, OP10G_1102, OP10G_1702, OP10G_3758; arabinoxylan arabinofuranohydrolase: OP10G_0287.
- Lactose <=> alpha-D-Glucose + D-Galactose. Lactose + H2O <=> alpha-D-Glucose + D-Galactose (R01678, EC 3.2.1.23). Catalysed by beta-galactosidase: OP10G_0307, OP10G_0698, OP10G_1010, OP10G_2357, OP10G_3150.
- Raffinose <=> Sucrose. Raffinose + H2O <=> D-Galactose + Sucrose (R01103, EC 3.2.1.22). Catalysed by alpha-galactosidase: OP10G_0046; alpha-galactosidase: OP10G_0375, OP10G_1040, OP10G_2050.
- Raffinose <=> Melibiose. Raffinose + H2O <=> Melibiose + D-Fructose (R02410, EC 3.2.1.26). Catalysed by beta-fructofuranosidase: OP10G_2751.
- Melibiose <=> D-Glucose. Melibiose + H2O <=> D-Galactose + D-Glucose (R01101, EC 3.2.1.22). Catalysed by alpha-galactosidase: OP10G_0046; alpha-galactosidase: OP10G_0375, OP10G_1040, OP10G_2050.
- Stachyose <=> D-Gal alpha 1->6D-Gal alpha 1->6D-Glucose. Stachyose + H2O <=> D-Gal alpha 1->6D-Gal alpha 1->6D-Glucose + D-Fructose (R03635, EC 3.2.1.26). Catalysed by beta-fructofuranosidase: OP10G_2751.
- D-Gal alpha 1->6D-Gal alpha 1->6D-Glucose <=> D-Galactose. D-Gal alpha 1->6D-Gal alpha 1->6D-Glucose + H2O <=> D-Galactose + Melibiose (R05549, EC 3.2.1.22). Catalysed by alpha-galactosidase: OP10G_0046; alpha-galactosidase: OP10G_0375, OP10G_1040, OP10G_2050.
- Raffinose <=> Stachyose. Stachyose + H2O <=> Raffinose + D-Galactose (R03634, EC 3.2.1.22). Catalysed by alpha-galactosidase: OP10G_0046; alpha-galactosidase: OP10G_0375, OP10G_1040, OP10G_2050.
- sn-Glycerol 3-phosphate <=> Glycerone phosphate. sn-Glycerol 3-phosphate + NAD+ <=> Glycerone phosphate + NADH + H+ (R00842, EC 1.1.1.94). Catalysed by glycerol-3-phosphate dehydrogenase (NAD(P)+): OP10G_0011.
- sn-Glycerol 3-phosphate <=> Glycerone phosphate. sn-Glycerol 3-phosphate + NADP+ <=> Glycerone phosphate + NADPH + H+ (R00844, EC 1.1.1.94). Catalysed by glycerol-3-phosphate dehydrogenase (NAD(P)+): OP10G_0011.
- sn-Glycerol 3-phosphate <=> Glycerol. ATP + Glycerol <=> ADP + sn-Glycerol 3-phosphate (R00847, EC 2.7.1.30). Catalysed by glycerol kinase: OP10G_0201.
- sn-Glycerol 3-phosphate <=> 1-Acyl-sn-glycerol 3-phosphate. Acyl phosphate + sn-Glycerol 3-phosphate <=> 1-Acyl-sn-glycerol 3-phosphate + Orthophosphate (R12241, EC 2.3.1.275). Catalysed by acyl phosphate:glycerol-3-phosphate acyltransferase: OP10G_3337.
- 1,2-Diacyl-sn-glycerol <=> Phosphatidate. ATP + 1,2-Diacyl-sn-glycerol <=> ADP + Phosphatidate (R02240, EC 2.7.1.107). Catalysed by diacylglycerol kinase (ATP): OP10G_0192.
- 1,2-Diacyl-sn-glycerol <=> 1,2-Diacyl-3-alpha-D-glucosyl-sn-glycerol. UDP-glucose + 1,2-Diacyl-sn-glycerol <=> UDP + 1,2-Diacyl-3-alpha-D-glucosyl-sn-glycerol (R10850, EC 2.4.1.337). Catalysed by 1,2-diacylglycerol 3-alpha-glucosyltransferase: OP10G_2850.
- N-Acetyl-D-glucosamine 6-phosphate <=> N-Acetyl-D-mannosamine 6-phosphate (R02087, EC 5.1.3.9). Catalysed by N-acetylmannosamine-6-phosphate 2-epimerase / N-acetylmannosamine kinase: OP10G_2272.
- N-Acetyl-D-glucosamine 6-phosphate <=> N-Acetylmuramic acid 6-phosphate. (R)-Lactate + N-Acetyl-D-glucosamine 6-phosphate <=> N-Acetylmuramic acid 6-phosphate + H2O (R08555, EC 4.2.1.126). Catalysed by N-acetylmuramic acid 6-phosphate etherase: OP10G_4738.
- Lactosylceramide <=> Globotriaosylceramide. H2O + Globotriaosylceramide <=> D-Galactose + Lactosylceramide (R05961, EC 3.2.1.22). Catalysed by alpha-galactosidase: OP10G_0046; alpha-galactosidase: OP10G_0375, OP10G_1040, OP10G_2050.
- Globotriaosylceramide <=> Globoside. H2O + Globoside <=> N-Acetyl-D-galactosamine + Globotriaosylceramide (R05963, EC 3.2.1.52). Catalysed by hexosaminidase: OP10G_1321, OP10G_1938, OP10G_4212.
- GM3 <=> GM2. GM2 + H2O <=> GM3 + N-Acetyl-D-galactosamine (R06004, EC 3.2.1.52). Catalysed by hexosaminidase: OP10G_1321, OP10G_1938, OP10G_4212.
- Ethanolamine <=> Acetaldehyde. Ethanolamine <=> Acetaldehyde + Ammonia (R00749, EC 4.3.1.7). Catalysed by ethanolamine ammonia-lyase large subunit: OP10G_3795; ethanolamine ammonia-lyase small subunit: OP10G_3182.
- D-Glucose 6-phosphate <=> D-Glucose. ATP + D-Glucose <=> ADP + D-Glucose 6-phosphate (R00299, EC 2.7.1.2). Catalysed by glucokinase: OP10G_0478.
- D-Glucose 6-phosphate <=> D-Fructose 6-phosphate (R00771, EC 5.3.1.9). Catalysed by glucose-6-phosphate isomerase: OP10G_4093; glucose-6-phosphate isomerase, archaeal: OP10G_2507; glucose/mannose-6-phosphate isomerase: OP10G_2172.
- D-Glucose 6-phosphate <=> 1D-myo-Inositol 3-phosphate (R07324, EC 5.5.1.4). Catalysed by myo-inositol-1-phosphate synthase: OP10G_3316.
- Lactosylceramide <=> Glucosylceramide. Lactosylceramide + H2O <=> Glucosylceramide + D-Galactose (R03355, EC 3.2.1.23). Catalysed by beta-galactosidase: OP10G_0307, OP10G_0698, OP10G_1010, OP10G_2357, OP10G_3150.
- Lactosylceramide sulfate <=> Gangliotriaosylceramide-II3 sulfate. Gangliotriaosylceramide-II3 sulfate + H2O <=> Lactosylceramide sulfate + N-Acetyl-D-galactosamine (R12963, EC 3.2.1.52). Catalysed by hexosaminidase: OP10G_1321, OP10G_1938, OP10G_4212.
- Glutathione <=> Cys-Gly. Glutathione + H2O <=> Cys-Gly + L-Glutamate (R00494, EC 3.4.19.13). Catalysed by gamma-glutamyltranspeptidase / glutathione hydrolase: OP10G_1956, OP10G_3004.
- Cys-Gly <=> Glycine + L-Cysteine. Cys-Gly + H2O <=> L-Cysteine + Glycine (R00899, EC 3.4.11.2). Catalysed by aminopeptidase N: OP10G_1622, OP10G_2577, OP10G_3220.
- Glutathione <=> (5-L-Glutamyl)-L-amino acid. Glutathione + L-Amino acid <=> Cys-Gly + (5-L-Glutamyl)-L-amino acid (R01262, EC 2.3.2.2). Catalysed by gamma-glutamyltranspeptidase / glutathione hydrolase: OP10G_1956, OP10G_3004.
- R-S-Glutathione <=> R-S-Cysteinylglycine. R-S-Glutathione + H2O <=> R-S-Cysteinylglycine + L-Glutamate (R03916, EC 2.3.2.2). Catalysed by gamma-glutamyltranspeptidase / glutathione hydrolase: OP10G_1956, OP10G_3004.
- R-S-Cysteinylglycine <=> S-Substituted L-cysteine. R-S-Cysteinylglycine + H2O <=> S-Substituted L-cysteine + Glycine (R04951, EC 3.4.11.2). Catalysed by aminopeptidase N: OP10G_1622, OP10G_2577, OP10G_3220.
- Glutathione disulfide <=> Glutathione. Hydrogen peroxide + 2 Glutathione <=> Glutathione disulfide + 2 H2O (R00274, EC 1.11.1.9). Catalysed by glutathione peroxidase: OP10G_3509.
- L-Fucose <=> L-Fuculose (R03163, EC 5.3.1.25, 5.3.1.3). Catalysed by L-fucose/D-arabinose isomerase: OP10G_0876.
- L-Fuculose 1-phosphate <=> Glycerone phosphate. L-Fuculose 1-phosphate <=> Glycerone phosphate + (S)-Lactaldehyde (R02262, EC 4.1.2.17). Catalysed by L-fuculose-phosphate aldolase: OP10G_3051.
- Nitroalkane <=> Nitrite. Ethylnitronate + Oxygen + Reduced FMN <=> Acetaldehyde + Nitrite + FMN + H2O (R00025, EC 1.13.12.16). Catalysed by nitronate monooxygenase: OP10G_3057.
- Peptide <=> L-Proline. Peptide + H2O <=> L-Proline + Peptide (R00135, EC 3.4.11.5). Catalysed by proline iminopeptidase: OP10G_4294.
- ITP <=> IMP. ITP + H2O <=> IMP + Diphosphate (R00720, EC 3.6.1.66). Catalysed by XTP/dITP diphosphohydrolase: OP10G_0467.
- ITP <=> IDP. ATP + IDP <=> ADP + ITP (R00722, EC 2.7.4.6). Catalysed by nucleoside-diphosphate kinase: OP10G_1908.
- Ethanol <=> Acetaldehyde. Ethanol + NADP+ <=> Acetaldehyde + NADPH + H+ (R00746, EC 1.1.1.2). Catalysed by alcohol dehydrogenase (NADP+): OP10G_2647.
- Ethanol <=> Acetaldehyde. Ethanol + NAD+ <=> Acetaldehyde + NADH + H+ (R00754, EC 1.1.1.1). Catalysed by S-(hydroxymethyl)glutathione dehydrogenase / alcohol dehydrogenase: OP10G_2436.
- D-Sorbitol <=> D-Fructose. D-Sorbitol + NAD+ <=> D-Fructose + NADH + H+ (R00875, EC 1.1.1.14). Catalysed by L-iditol 2-dehydrogenase: OP10G_2079, OP10G_2631.
- D-Ribose <=> D-Ribose 5-phosphate. ATP + D-Ribose <=> ADP + D-Ribose 5-phosphate (R01051, EC 2.7.1.15). Catalysed by ribokinase: OP10G_4377.
- ADP-ribose <=> D-Ribose 5-phosphate. ADP-ribose + H2O <=> AMP + D-Ribose 5-phosphate (R01054, EC 3.6.1.13, 3.6.1.-). Catalysed by ADP-ribose diphosphatase: OP10G_3799.
- O-Acetyl-L-homoserine <=> L-Homocysteine. O-Acetyl-L-homoserine + Hydrogen sulfide <=> L-Homocysteine + Acetate (R01287, EC 2.5.1.49). Catalysed by O-acetylhomoserine (thiol)-lyase: OP10G_0983, OP10G_4014.
- Acyl-[acyl-carrier protein] <=> trans-2,3-Dehydroacyl-[acyl-carrier protein]. Acyl-[acyl-carrier protein] + NADP+ <=> trans-2,3-Dehydroacyl-[acyl-carrier protein] + NADPH + H+ (R01404, EC 1.3.1.10). Catalysed by enoyl-[acyl-carrier protein] reductase I: OP10G_2266.
- 1,4-beta-D-Xylan <=> D-Xylose. D-Xylose + 1,4-beta-D-Xylan <=> 1,4-beta-D-Xylan + H2O (R01433, EC 3.2.1.37). Catalysed by xylan 1,4-beta-xylosidase: OP10G_0310, OP10G_0907, OP10G_2324, OP10G_4146; xylan 1,4-beta-xylosidase: OP10G_2562.
- D-Xylonate <=> 2-Dehydro-3-deoxy-D-xylonate. D-Xylonate <=> 2-Dehydro-3-deoxy-D-xylonate + H2O (R02429, EC 4.2.1.82). Catalysed by xylonate dehydratase: OP10G_0815.
- 2-Dehydro-3-deoxy-D-xylonate <=> 2,5-Dioxopentanoate. 2-Dehydro-3-deoxy-D-xylonate <=> 2,5-Dioxopentanoate + H2O (R09186, EC 4.2.1.141). Catalysed by 2-dehydro-3-deoxy-D-arabinonate dehydratase: OP10G_0813.
- D-Xylose <=> D-Xylulose (R01432, EC 5.3.1.5). Catalysed by xylose isomerase: OP10G_2035.
- D-Xylose <=> Xylitol. Xylitol + Oxygen <=> D-Xylose + Hydrogen peroxide (R07152, EC 1.1.3.41). Catalysed by alditol oxidase: OP10G_3204.
- Cob(I)alamin <=> Cobamide coenzyme. ATP + Cob(I)alamin <=> Triphosphate + Cobamide coenzyme (R01492, EC 2.5.1.17). Catalysed by cob(I)alamin adenosyltransferase: OP10G_4136.
- Deoxycytidine <=> dCMP. dCMP + H2O <=> Deoxycytidine + Orthophosphate (R01664, EC 3.1.3.5). Catalysed by 5'-nucleotidase: OP10G_2953; 5'/3'-nucleotidase: OP10G_0468.
- Pyridoxal <=> Pyridoxine. Pyridoxine + NADP+ <=> Pyridoxal + NADPH + H+ (R01708, EC 1.1.1.65). Catalysed by pyridoxine 4-dehydrogenase: OP10G_0945.
- Pyridoxal <=> Pyridoxamine. Pyridoxamine + H2O + Oxygen <=> Pyridoxal + Ammonia + Hydrogen peroxide (R01710, EC 1.4.3.5). Catalysed by pyridoxamine 5'-phosphate oxidase: OP10G_4084.
- Pyridoxal <=> Pyridoxine. Pyridoxine + Oxygen <=> Pyridoxal + Hydrogen peroxide (R01711, EC 1.4.3.5). Catalysed by pyridoxamine 5'-phosphate oxidase: OP10G_4084.
- (R)-S-Lactoylglutathione <=> (R)-Lactate. (R)-S-Lactoylglutathione + H2O <=> Glutathione + (R)-Lactate (R01736, EC 3.1.2.6). Catalysed by hydroxyacylglutathione hydrolase: OP10G_0892.
- O-Acetyl-L-homoserine <=> L-Homoserine. Acetyl-CoA + L-Homoserine <=> CoA + O-Acetyl-L-homoserine (R01776, EC 2.3.1.31). Catalysed by homoserine O-acetyltransferase/O-succinyltransferase: OP10G_0049.
- O-Acetyl-L-homoserine <=> L-Homocysteine. O-Acetyl-L-homoserine + Thiosulfate + Thioredoxin + H+ <=> L-Homocysteine + Sulfite + Thioredoxin disulfide + Acetate (R02026). Catalysed by cystathionine gamma-synthase: OP10G_1906; O-acetylhomoserine (thiol)-lyase: OP10G_0983, OP10G_4014.
- Imidazole-4-acetaldehyde <=> Imidazole-4-acetate. Imidazole-4-acetaldehyde + NAD+ + H2O <=> Imidazole-4-acetate + NADH + H+ (R04065, EC 1.2.1.3). Catalysed by aldehyde dehydrogenase (NAD+): OP10G_1997, OP10G_4534.
- Mannitol <=> D-Mannitol 1-phosphate. D-Mannitol 1-phosphate + H2O <=> Mannitol + Orthophosphate (R02167, EC 3.1.3.22). Catalysed by mannitol-1-/sugar-/sorbitol-6-phosphatase: OP10G_4643.
- Nicotinamide-beta-riboside <=> Nicotinamide D-ribonucleotide. Nicotinamide D-ribonucleotide + H2O <=> Nicotinamide-beta-riboside + Orthophosphate (R02323, EC 3.1.3.5). Catalysed by 5'-nucleotidase: OP10G_2953; 5'/3'-nucleotidase: OP10G_0468.
- Nicotinamide D-ribonucleotide <=> NAD+. ATP + Nicotinamide D-ribonucleotide <=> Diphosphate + NAD+ (R00137, EC 2.7.7.18). Catalysed by nicotinate-nucleotide adenylyltransferase: OP10G_3737.
- L-Rhamnose <=> L-Rhamnulose (R02437, EC 5.3.1.14). Catalysed by L-rhamnose isomerase: OP10G_4454.
- L-Rhamnulose <=> L-Rhamnulose 1-phosphate. ATP + L-Rhamnulose <=> ADP + L-Rhamnulose 1-phosphate (R03014, EC 2.7.1.5). Catalysed by rhamnulokinase: OP10G_3090.
- Deoxycytidine <=> Deoxyuridine. Deoxycytidine + H2O <=> Deoxyuridine + Ammonia (R02485, EC 3.5.4.5). Catalysed by cytidine deaminase: OP10G_3087.
- Deoxyuridine <=> dUMP. ATP + Deoxyuridine <=> ADP + dUMP (R02099, EC 2.7.1.21). Catalysed by thymidine kinase: OP10G_2808.
- Deoxyuridine <=> dUMP. dUMP + H2O <=> Deoxyuridine + Orthophosphate (R02102, EC 3.1.3.5). Catalysed by 5'-nucleotidase: OP10G_2953; 5'/3'-nucleotidase: OP10G_0468.
- Deoxyuridine <=> Uracil. Deoxyuridine + Orthophosphate <=> Uracil + 2-Deoxy-D-ribose 1-phosphate (R02484, EC 2.4.2.2). Catalysed by pyrimidine-nucleoside phosphorylase: OP10G_1077.
- beta-D-Fructose 6-phosphate <=> alpha-D-Glucose 6-phosphate. alpha-D-Glucose 6-phosphate <=> beta-D-Fructose 6-phosphate (R02740, EC 5.3.1.9). Catalysed by glucose-6-phosphate isomerase: OP10G_4093; glucose-6-phosphate isomerase, archaeal: OP10G_2507; glucose/mannose-6-phosphate isomerase: OP10G_2172.
- 2-Deoxy-D-ribose 1-phosphate <=> 2-Deoxy-D-ribose 5-phosphate (R02749, EC 5.4.2.7). Catalysed by phosphopentomutase: OP10G_2343.
- 2-Deoxy-D-ribose 5-phosphate <=> D-Glyceraldehyde 3-phosphate. 2-Deoxy-D-ribose 5-phosphate <=> D-Glyceraldehyde 3-phosphate + Acetaldehyde (R01066, EC 4.1.2.4). Catalysed by deoxyribose-phosphate aldolase: OP10G_2269.
- 2-Deoxy-D-ribose 5-phosphate <=> Deoxyribose. 2-Deoxy-D-ribose 5-phosphate + ADP <=> Deoxyribose + ATP (R02750, EC 2.7.1.15). Catalysed by ribokinase: OP10G_4377.
- 3-Oxoacyl-[acyl-carrier protein] <=> (3R)-3-Hydroxyacyl-[acyl-carrier protein]. (3R)-3-Hydroxyacyl-[acyl-carrier protein] + NADP+ <=> 3-Oxoacyl-[acyl-carrier protein] + NADPH + H+ (R02767, EC 1.1.1.100). Catalysed by 3-oxoacyl-[acyl-carrier protein] reductase: OP10G_0588, OP10G_1470, OP10G_2348, OP10G_3531, OP10G_4606.
- (3R)-3-Hydroxyacyl-[acyl-carrier protein] <=> trans-2,3-Dehydroacyl-[acyl-carrier protein]. (3R)-3-Hydroxyacyl-[acyl-carrier protein] <=> trans-2,3-Dehydroacyl-[acyl-carrier protein] + H2O (R10208, EC 4.2.1.59). Catalysed by 3-hydroxyacyl-[acyl-carrier-protein] dehydratase: OP10G_2283.
- UDP-N-acetylmuramoyl-L-alanine <=> UDP-N-acetylmuramoyl-L-alanyl-D-glutamate. ATP + UDP-N-acetylmuramoyl-L-alanine + D-Glutamate <=> ADP + Orthophosphate + UDP-N-acetylmuramoyl-L-alanyl-D-glutamate (R02783, EC 6.3.2.9). Catalysed by UDP-N-acetylmuramoylalanine--D-glutamate ligase: OP10G_4788.
- UDP-N-acetylmuramoyl-L-alanyl-gamma-D-glutamyl-L-lysine <=> UDPMurNAc(oyl-L-Ala-D-gamma-Glu-L-Lys-D-Ala-D-Ala). ATP + UDP-N-acetylmuramoyl-L-alanyl-gamma-D-glutamyl-L-lysine + D-Alanyl-D-alanine <=> ADP + Orthophosphate + UDPMurNAc(oyl-L-Ala-D-gamma-Glu-L-Lys-D-Ala-D-Ala) (R04573, EC 6.3.2.10). Catalysed by UDP-N-acetylmuramoyl-tripeptide--D-alanyl-D-alanine ligase: OP10G_4790.
- UDPMurNAc(oyl-L-Ala-D-gamma-Glu-L-Lys-D-Ala-D-Ala) <=> MurAc(oyl-L-Ala-D-gamma-Glu-L-Lys-D-Ala-D-Ala)-diphospho-undecaprenol. UDPMurNAc(oyl-L-Ala-D-gamma-Glu-L-Lys-D-Ala-D-Ala) + di-trans,poly-cis-Undecaprenyl phosphate <=> UMP + MurAc(oyl-L-Ala-D-gamma-Glu-L-Lys-D-Ala-D-Ala)-diphospho-undecaprenol (R05629, EC 2.7.8.13). Catalysed by phospho-N-acetylmuramoyl-pentapeptide-transferase: OP10G_4789.
- MurAc(oyl-L-Ala-D-gamma-Glu-L-Lys-D-Ala-D-Ala)-diphospho-undecaprenol <=> Undecaprenyl-diphospho-N-acetylmuramoyl-(N-acetylglucosamine)-L-alanyl-gamma-D-glutamyl-L-lysyl-D-alanyl-D-alanine. MurAc(oyl-L-Ala-D-gamma-Glu-L-Lys-D-Ala-D-Ala)-diphospho-undecaprenol + UDP-N-acetyl-alpha-D-glucosamine <=> Undecaprenyl-diphospho-N-acetylmuramoyl-(N-acetylglucosamine)-L-alanyl-gamma-D-glutamyl-L-lysyl-D-alanyl-D-alanine + UDP (R05662, EC 2.4.1.227). Catalysed by UDP-N-acetylglucosamine--N-acetylmuramyl-(pentapeptide) pyrophosphoryl-undecaprenol N-acetylglucosamine transferase: OP10G_4786.
- XTP <=> Xanthosine 5'-phosphate. XTP + H2O <=> Xanthosine 5'-phosphate + Diphosphate (R02720, EC 3.6.1.66). Catalysed by XTP/dITP diphosphohydrolase: OP10G_0467.
- Pantetheine <=> Pantetheine 4'-phosphate. ATP + Pantetheine <=> ADP + Pantetheine 4'-phosphate (R02971, EC 2.7.1.33). Catalysed by type I pantothenate kinase: OP10G_1681; type III pantothenate kinase: OP10G_4458.
- 3-Mercaptolactate <=> Mercaptopyruvate. 3-Mercaptolactate + NAD+ <=> Mercaptopyruvate + NADH + H+ (R03104, EC 1.1.1.27). Catalysed by L-lactate dehydrogenase: OP10G_2216.
- O-Acetyl-L-homoserine <=> L-Cystathionine. O-Acetyl-L-homoserine + L-Cysteine <=> L-Cystathionine + Acetate (R03217, EC 2.5.1.48). Catalysed by cystathionine gamma-synthase: OP10G_1906.
- 4-Trimethylammoniobutanal <=> 4-Trimethylammoniobutanoate. 4-Trimethylammoniobutanal + NAD+ + H2O <=> 4-Trimethylammoniobutanoate + NADH + H+ (R03283, EC 1.2.1.3). Catalysed by aldehyde dehydrogenase (NAD+): OP10G_1997, OP10G_4534.
- 2',3'-Cyclic AMP <=> 3'-AMP. 2',3'-Cyclic AMP + H2O <=> 3'-AMP (R03537, EC 3.1.4.16). Catalysed by 2',3'-cyclic-nucleotide 2'-phosphodiesterase: OP10G_1733.
- 3'-AMP <=> Adenosine. 3'-AMP + H2O <=> Adenosine + Orthophosphate (R01562, EC 3.1.3.6). Catalysed by 5'/3'-nucleotidase: OP10G_0468.
- 2',3'-Cyclic UMP <=> 3'-UMP. 2',3'-Cyclic UMP + H2O <=> 3'-UMP (R03538, EC 3.1.4.16). Catalysed by 2',3'-cyclic-nucleotide 2'-phosphodiesterase: OP10G_1733.
- 3'-UMP <=> Uridine. 3'-UMP + H2O <=> Uridine + Orthophosphate (R01877, EC 3.1.3.6). Catalysed by 5'/3'-nucleotidase: OP10G_0468.
- Carbamate <=> Carbamoyl phosphate. ATP + Carbamate <=> ADP + Carbamoyl phosphate (R01395, EC 6.3.5.5). Catalysed by carbamoyl-phosphate synthase large subunit: OP10G_3980, OP10G_4253; carbamoyl-phosphate synthase small subunit: OP10G_4513.
- D-Allose 6-phosphate <=> D-Allulose 6-phosphate (R09030, EC 5.3.1.6). Catalysed by ribose 5-phosphate isomerase B: OP10G_4092.
- L-Selenocysteine <=> L-Alanine + Hydrogen selenide. L-Selenocysteine + Reduced acceptor <=> Hydrogen selenide + L-Alanine + Acceptor (R03599, EC 4.4.1.16). Catalysed by cysteine desulfurase / selenocysteine lyase: OP10G_0550.
- Hydrogen selenide <=> Selenophosphoric acid. ATP + Hydrogen selenide + H2O <=> AMP + Selenophosphoric acid + Orthophosphate (R03595, EC 2.7.9.3). Catalysed by selenide, water dikinase: OP10G_2382.
- Selenophosphoric acid <=> L-Selenocysteinyl-tRNA(Sec). L-Seryl-tRNA(Sec) + Selenophosphoric acid <=> L-Selenocysteinyl-tRNA(Sec) + Orthophosphate (R08219, EC 2.9.1.1). Catalysed by L-seryl-tRNA(Ser) seleniumtransferase: OP10G_4464.
- Glutaminyl-tRNA <=> L-Glutamine. ATP + L-Glutamine + tRNA(Gln) <=> AMP + Diphosphate + Glutaminyl-tRNA (R03652, EC 6.1.1.18). Catalysed by glutaminyl-tRNA synthetase: OP10G_3239.
- 5,6-Dihydroxyindole <=> Indole-5,6-quinone. 2 5,6-Dihydroxyindole + Oxygen <=> 2 Indole-5,6-quinone + 2 H2O (R04884, EC 1.14.18.1). Catalysed by tyrosinase: OP10G_2483.
- Phylloquinone <=> Phylloquinol. Phylloquinone + NADH + H+ <=> Phylloquinol + NAD+ (R03816, EC 1.6.5.2). Catalysed by NAD(P)H dehydrogenase (quinone): OP10G_3171; NAD(P)H dehydrogenase (quinone): OP10G_1092.
- Glutaminyl-tRNA <=> L-Glutamyl-tRNA(Gln). Glutaminyl-tRNA + L-Glutamate + Orthophosphate + ADP <=> L-Glutamyl-tRNA(Gln) + L-Glutamine + ATP + H2O (R03905, EC 6.3.5.7). Catalysed by aspartyl-tRNA(Asn)/glutamyl-tRNA(Gln) amidotransferase subunit A: OP10G_2373; aspartyl-tRNA(Asn)/glutamyl-tRNA(Gln) amidotransferase subunit B: OP10G_0801; aspartyl-tRNA(Asn)/glutamyl-tRNA(Gln) amidotransferase subunit C: OP10G_2374.
- 2',3'-Cyclic CMP <=> 3'-CMP. 2',3'-Cyclic CMP + H2O <=> 3'-CMP (R03929, EC 3.1.4.16). Catalysed by 2',3'-cyclic-nucleotide 2'-phosphodiesterase: OP10G_1733.
- 3'-CMP <=> Cytidine. 3'-CMP + H2O <=> Cytidine + Orthophosphate (R02370, EC 3.1.3.6). Catalysed by 5'/3'-nucleotidase: OP10G_0468.
- Globoside <=> alpha-D-Galactosyl-(1->4)-beta-D-galactosyl-(1->4)-beta-D-glucosyl-(1<->1)-ceramide. alpha-D-Galactosyl-(1->4)-beta-D-galactosyl-(1->4)-beta-D-glucosyl-(1<->1)-ceramide + N-Acetyl-D-galactosamine <=> Globoside + H2O (R04184, EC 3.2.1.52). Catalysed by hexosaminidase: OP10G_1321, OP10G_1938, OP10G_4212.
- alpha-D-Galactosyl-(1->4)-beta-D-galactosyl-(1->4)-beta-D-glucosyl-(1<->1)-ceramide <=> Lactosylceramide. alpha-D-Galactosyl-(1->4)-beta-D-galactosyl-(1->4)-beta-D-glucosyl-(1<->1)-ceramide + H2O <=> D-Galactose + Lactosylceramide (R03618, EC 3.2.1.22). Catalysed by alpha-galactosidase: OP10G_0046; alpha-galactosidase: OP10G_0375, OP10G_1040, OP10G_2050.
- N-Acetyl-D-galactosaminyl-(N-acetylneuraminyl)-D-galactosyl-D-glucosylceramide <=> GM3. N-Acetyl-D-galactosaminyl-(N-acetylneuraminyl)-D-galactosyl-D-glucosylceramide + H2O <=> GM3 + N-Acetyl-D-galactosamine (R04586, EC 3.2.1.52). Catalysed by hexosaminidase: OP10G_1321, OP10G_1938, OP10G_4212.
- 5-Hydroxyindoleacetaldehyde <=> 5-Hydroxyindoleacetate. 5-Hydroxyindoleacetaldehyde + NAD+ + H2O <=> 5-Hydroxyindoleacetate + H+ + NADH (R04903, EC 1.2.1.3). Catalysed by aldehyde dehydrogenase (NAD+): OP10G_1997, OP10G_4534.
- 5-Hydroxykynurenamine <=> 5-Hydroxykynurenine. 5-Hydroxykynurenamine + CO2 <=> 5-Hydroxykynurenine (R04909, EC 4.1.1.28). Catalysed by aromatic-L-amino-acid/L-tryptophan decarboxylase: OP10G_0994.
- Se-Methyl-L-selenocysteine <=> Methaneselenol. Se-Methyl-L-selenocysteine + H2O <=> Pyruvate + Ammonia + Methaneselenol (R09366, EC 4.4.1.1). Catalysed by cystathionine gamma-lyase: OP10G_3678.
- L-Selenocysteine <=> L-Selenocystathionine. O-Phosphorylhomoserine + L-Selenocysteine <=> L-Selenocystathionine + Orthophosphate (R04944, EC 2.5.1.48). Catalysed by cystathionine gamma-synthase: OP10G_1906.
- Selenohomocysteine <=> L-Selenomethionine. Selenohomocysteine + 5-Methyltetrahydropteroyltri-L-glutamate <=> L-Selenomethionine + Tetrahydropteroyltri-L-glutamate (R09365, EC 2.1.1.13). Catalysed by 5-methyltetrahydrofolate--homocysteine methyltransferase: OP10G_3996, OP10G_4797; methionine synthase / methylenetetrahydrofolate reductase (NADH): OP10G_2139.
- L-Selenomethionine <=> Methaneselenol. L-Selenomethionine + H2O <=> Methaneselenol + Ammonia + 2-Oxobutanoate (R04770, EC 4.4.1.1). Catalysed by cystathionine gamma-lyase: OP10G_3678.
- L-Selenomethionine <=> Selenomethionyl-tRNA(Met). ATP + L-Selenomethionine + tRNA(Met) <=> AMP + Diphosphate + Selenomethionyl-tRNA(Met) (R04773, EC 6.1.1.10). Catalysed by methionyl-tRNA synthetase: OP10G_1552.
- L-Selenocysteine <=> L-Selenocystathionine. O-Succinyl-L-homoserine + L-Selenocysteine <=> L-Selenocystathionine + Succinate (R04946, EC 2.5.1.48). Catalysed by cystathionine gamma-synthase: OP10G_1906.
- GA2 <=> Lactosylceramide. GA2 + H2O <=> Lactosylceramide + N-Acetyl-D-galactosamine (R03492, EC 3.2.1.52). Catalysed by hexosaminidase: OP10G_1321, OP10G_1938, OP10G_4212.
- 2',3'-Cyclic GMP <=> Guanosine 3'-phosphate. 2',3'-Cyclic GMP + H2O <=> Guanosine 3'-phosphate (R05135, EC 3.1.4.16). Catalysed by 2',3'-cyclic-nucleotide 2'-phosphodiesterase: OP10G_1733.
- Guanosine 3'-phosphate <=> Guanosine. Guanosine 3'-phosphate + H2O <=> Guanosine + Orthophosphate (R02148, EC 3.1.3.6). Catalysed by 5'/3'-nucleotidase: OP10G_0468.
- trans-3-Chloroacrylic acid <=> trans-3-Chloroallyl aldehyde. trans-3-Chloroallyl aldehyde + H2O <=> trans-3-Chloroacrylic acid + 2 H+ (R05237, EC 1.2.1.3). Catalysed by aldehyde dehydrogenase (NAD+): OP10G_1997, OP10G_4534.
- trans-3-Chloroallyl aldehyde <=> trans-3-Chloro-2-propene-1-ol. trans-3-Chloro-2-propene-1-ol + NAD+ <=> trans-3-Chloroallyl aldehyde + NADH + H+ (R05233, EC 1.1.1.1). Catalysed by S-(hydroxymethyl)glutathione dehydrogenase / alcohol dehydrogenase: OP10G_2436.
- cis-3-Chloroacrylic acid <=> cis-3-Chloroallyl aldehyde. cis-3-Chloroallyl aldehyde + H2O <=> cis-3-Chloroacrylic acid + 2 H+ (R05238, EC 1.2.1.3). Catalysed by aldehyde dehydrogenase (NAD+): OP10G_1997, OP10G_4534.
- cis-3-Chloroallyl aldehyde <=> cis-3-Chloro-2-propene-1-ol. cis-3-Chloro-2-propene-1-ol + NAD+ <=> cis-3-Chloroallyl aldehyde + NADH + H+ (R05234, EC 1.1.1.1). Catalysed by S-(hydroxymethyl)glutathione dehydrogenase / alcohol dehydrogenase: OP10G_2436.
- Chloroacetic acid <=> Chloroacetaldehyde. Chloroacetaldehyde + NAD+ + H2O <=> Chloroacetic acid + NADH + H+ (R05286, EC 1.2.1.3). Catalysed by aldehyde dehydrogenase (NAD+): OP10G_1997, OP10G_4534.
- cis-2-Chloro-4-carboxymethylenebut-2-en-1,4-olide <=> 2-Chloromaleylacetate. cis-2-Chloro-4-carboxymethylenebut-2-en-1,4-olide + H2O <=> 2-Chloromaleylacetate (R05511, EC 3.1.1.45). Catalysed by carboxymethylenebutenolidase: OP10G_0314, OP10G_0571, OP10G_1922, OP10G_2718.
- 4-Chlorocatechol <=> 5-Chloro-2-hydroxymuconic semialdehyde. 4-Chlorocatechol + Oxygen <=> 5-Chloro-2-hydroxymuconic semialdehyde (R05406, EC 1.13.11.2). Catalysed by catechol 2,3-dioxygenase: OP10G_2602.
- L-Allothreonine <=> Glycine. L-Allothreonine <=> Glycine + Acetaldehyde (R06171, EC 4.1.2.48). Catalysed by threonine aldolase: OP10G_3652.
- 4-Fluoromuconolactone <=> 2-Maleylacetate. 4-Fluoromuconolactone + H2O <=> 2-Maleylacetate + Hydrofluoric acid (R08121, EC 3.1.1.45). Catalysed by carboxymethylenebutenolidase: OP10G_0314, OP10G_0571, OP10G_1922, OP10G_2718.
- Linamarin <=> Acetone cyanohydrin. Linamarin + H2O <=> Acetone cyanohydrin + beta-D-Glucose (R10040, EC 3.2.1.21). Catalysed by beta-glucosidase: OP10G_1679, OP10G_3777; beta-glucosidase: OP10G_0659, OP10G_0906.
- (S)-2-Aminobutanoate <=> 2-Oxobutanoate. (S)-2-Aminobutanoate + 2-Oxoglutarate <=> 2-Oxobutanoate + L-Glutamate (R10991, EC 2.6.1.42). Catalysed by branched-chain amino acid aminotransferase: OP10G_4677.
- H. pylori KDO2-lipid IVA <=> Stearoyl-KDO2-lipid IVA. Octadecanoyl-[acyl-carrier protein] + H. pylori KDO2-lipid IVA <=> Stearoyl-KDO2-lipid IVA + Acyl-carrier protein (R12193, EC 2.3.1.-). Catalysed by Kdo2-lipid IVA lauroyltransferase/acyltransferase: OP10G_0882.
- Acyl-[acyl-carrier protein] <=> Acyl phosphate. Acyl-[acyl-carrier protein] + Orthophosphate <=> Acyl phosphate + Acyl-carrier protein (R12240, EC 2.3.1.274). Catalysed by phosphate acyltransferase: OP10G_1442.
- Daidzin <=> Daidzein. Daidzin + H2O <=> Daidzein + beta-D-Glucose (R13051, EC 3.2.1.21). Catalysed by beta-glucosidase: OP10G_1679, OP10G_3777; beta-glucosidase: OP10G_0659, OP10G_0906.
- Acyl-[acyl-carrier protein] + Malonyl-[acyl-carrier protein] <=> 3-Oxoacyl-[acyl-carrier protein] + CO2 + Acyl-carrier protein (R02768, EC 2.3.1.179). Catalysed by 3-oxoacyl-[acyl-carrier-protein] synthase II: OP10G_2237.

## Other genes on the map
- OP10G_0488: quinol-cytochrome c reductase, fused cytochrome b/c subunit [K00412]
- OP10G_4653: stearoyl-CoA 9-desaturase [K00507; EC 1.14.19.1]
- OP10G_4746: F0F1 ATP synthase subunit A [K02108]
- OP10G_4748: ATP synthase F0, subunit B [K02109]
- OP10G_4747: hypothetical protein [K02110]
- OP10G_4750: ATP synthase F1, alpha subunit [K02111; EC 7.1.2.2, 7.2.2.1]
- OP10G_4764: ATP synthase subunit beta [K02112; EC 7.1.2.2, 7.2.2.1]
- OP10G_4749: F0F1 ATP synthase subunit delta [K02113]
- OP10G_4763: ATP synthase subunit epsilon [K02114]
- OP10G_4751: ATP synthase gamma chain [K02115]
- OP10G_2189: cytochrome c oxidase subunit I [K02274; EC 7.1.1.9]
- OP10G_2188: cytochrome c oxidase subunit II [K02275; EC 7.1.1.9]
- OP10G_2190: Cytochrome C oxidase subunit III [K02276; EC 7.1.1.9]
- OP10G_2191: hypothetical protein [K02277; EC 7.1.1.9]
- OP10G_0884: lipopolysaccharide heptosyltransferase II [K02841; EC 2.4.99.23]
- OP10G_4735: lipopolysaccharide heptosyltransferase II [K02843; EC 2.4.99.24]
- OP10G_0883: glycosyl transferase family protein [K02849; EC 2.4.99.25]
- OP10G_4736: heptosyltransferase family protein [K02849; EC 2.4.99.25]
- OP10G_4792: putative penicillin-binding protein [K03587; EC 3.4.16.4]
- OP10G_0097: FAD-dependent pyridine nucleotide-disulfide oxidoreductase [K03885; EC 1.6.5.9]
- OP10G_3587: penicillin-binding protein, 1A family [K05366; EC 2.4.99.28, 3.4.16.4]
- OP10G_3598: serine-type D-Ala-D-Ala carboxypeptidase [K07258; EC 3.4.16.4]
- OP10G_4453: peptidase S13, D-Ala-D-Ala carboxypeptidase C [K07259; EC 3.4.16.4, 3.4.21.-]

## Modules complete in this genome
- Valine/isoleucine biosynthesis, pyruvate => valine / 2-oxobutanoate => isoleucine (M00019)
- Cysteine biosynthesis, serine => cysteine (M00021)
- Ornithine biosynthesis, glutamate => ornithine (M00028)
- De novo purine biosynthesis, PRPP + glutamine => IMP (M00048)
- Adenine ribonucleotide biosynthesis, IMP => ADP,ATP (M00049)
- Guanine ribonucleotide biosynthesis, IMP => GDP,GTP (M00050)
- Pyrimidine ribonucleotide biosynthesis, UMP => UDP/UTP,CDP/CTP (M00052)
- beta-Oxidation, acyl-CoA synthesis (M00086)
- Histidine degradation, histidine => N-formiminoglutamate => glutamate (M00045)
- NADH:quinone oxidoreductase, prokaryotes (M00144)
- Citrate cycle, first carbon oxidation, oxaloacetate => 2-oxoglutarate (M00010)
- Glycolysis, core module involving three-carbon compounds (M00002)
- Pentose phosphate pathway (Pentose phosphate cycle) (M00004)
- PRPP biosynthesis, ribose-5P => PRPP (M00005)
- Pentose phosphate pathway, oxidative phase, glucose-6P => ribulose-5P (M00006)
- Glycolysis (Embden-Meyerhof pathway), glucose => pyruvate (M00001)
- NAD biosynthesis, aspartate => quinolinate => NAD (M00115)
- Pentose phosphate pathway, non-oxidative phase, fructose-6P => ribose-5P (M00007)
- Lysine biosynthesis, succinyl-DAP pathway, aspartate => lysine (M00016)
- Threonine biosynthesis, aspartate => homoserine => threonine (M00018)
- Coenzyme A biosynthesis, pantothenate => CoA (M00120)
- Lycopene biosynthesis, geranylgeranyl-PP => lycopene (M00097)
- Assimilatory sulfate reduction, sulfate => H2S (M00176)
- Cytochrome c oxidase, prokaryotes (M00155)
- Glycine cleavage system (M00621)
- Assimilatory nitrate reduction, nitrate => ammonia (M00531)
- UDP-Gal biosynthesis, Gal => UDP-Gal (M00554)
- Isoleucine biosynthesis, threonine => 2-oxobutanoate => isoleucine (M00570)
- F-type ATPase, prokaryotes and chloroplasts (M00157)
- Leucine biosynthesis, 2-oxoisovalerate => 2-oxoisocaproate (M00432)
- Fatty acid biosynthesis, initiation (M00082)
- Fatty acid biosynthesis, elongation (M00083)
- Pyruvate oxidation, pyruvate => acetyl-CoA (M00307)
- Siroheme biosynthesis, glutamyl-tRNA => siroheme (M00846)
- dTDP-L-Rha biosynthesis, Glc-1P => dTDP-L-Rha (M00793)
- Proline degradation, proline => glutamate (M00970)
- UDP-GlcNAc biosynthesis, prokaryotes, Fru-6P => UDP-GlcNAc (M00909)
- Pyridoxal phosphate biosynthesis, R5P + glyceraldehyde-3P + glutamine => pyridoxal-P (M00916)
- UDP-MurNAc biosynthesis, Fru-6P => UDP-MurNAc (M00995)
- GDP-L-Fuc biosynthesis, GDP-Man => GDP-L-Fuc (M01016)
- PreQ1 biosynthesis, GTP => 7-Aminomethyl-7-deazaguanine (M00988)
- UDP-GlcA/GalA biosynthesis, UDP-Glc => UDP-GlcA => UDP-GalA (M00999)
- GDP-D-Rha4N biosynthesis, Fru-6P => GDP-D-Rha4N (M01006)
- UDP-Galf biosynthesis, UDP-Glc => UDP-Galf (M01004)
- GDP-L-Fuc biosynthesis, L-Fuc => GDP-L-Fuc (M01001)
- GDP-Man biosynthesis, Fru-6P => GDP-Man (M01000)

## Related pathways
- Glycolysis / Gluconeogenesis; Citrate cycle (TCA cycle); Pentose phosphate pathway; Pentose and glucuronate interconversions; Fructose and mannose metabolism; Galactose metabolism; Ascorbate and aldarate metabolism; Fatty acid biosynthesis; Fatty acid degradation; Ubiquinone and other terpenoid-quinone biosynthesis; Oxidative phosphorylation; Arginine biosynthesis; Purine metabolism; Pyrimidine metabolism; Alanine, aspartate and glutamate metabolism; Glycine, serine and threonine metabolism; Monobactam biosynthesis; Cysteine and methionine metabolism; Valine, leucine and isoleucine degradation; Valine, leucine and isoleucine biosynthesis; Lysine biosynthesis; Lysine degradation; Penicillin and cephalosporin biosynthesis; Arginine and proline metabolism; Histidine metabolism; Tyrosine metabolism; Phenylalanine metabolism; Chlorocyclohexane and chlorobenzene degradation; Benzoate degradation; Fluorobenzoate degradation; Tryptophan metabolism; Phenylalanine, tyrosine and tryptophan biosynthesis; Novobiocin biosynthesis; beta-Alanine metabolism; Selenocompound metabolism; Cyanoamino acid metabolism; D-Amino acid metabolism; Glutathione metabolism; Starch and sucrose metabolism; Other glycan degradation; Amino sugar and nucleotide sugar metabolism; Streptomycin biosynthesis; Polyketide sugar unit biosynthesis; Acarbose and validamycin biosynthesis; Lipopolysaccharide biosynthesis; O-Antigen nucleotide sugar biosynthesis; O-Antigen repeat unit biosynthesis; Exopolysaccharide biosynthesis; Peptidoglycan biosynthesis; Teichoic acid biosynthesis; Glycerolipid metabolism; Inositol phosphate metabolism; Glycerophospholipid metabolism; Sphingolipid metabolism; Pyruvate metabolism; Xylene degradation; Toluene degradation; Chloroalkane and chloroalkene degradation; Naphthalene degradation; Aminobenzoate degradation; Glyoxylate and dicarboxylate metabolism; Propanoate metabolism; Styrene degradation; Butanoate metabolism; C5-Branched dibasic acid metabolism; One carbon pool by folate; Methane metabolism; Carbon fixation by Calvin cycle; Other carbon fixation pathways; Thiamine metabolism; Riboflavin metabolism; Vitamin B6 metabolism; Nicotinate and nicotinamide metabolism; Pantothenate and CoA biosynthesis; Biotin metabolism; Lipoic acid metabolism; Folate biosynthesis; Porphyrin metabolism; Terpenoid backbone biosynthesis; Carotenoid biosynthesis; Nitrogen metabolism; Sulfur metabolism; Caprolactam degradation; Degradation of flavonoids; Biosynthesis of various plant secondary metabolites; Biosynthesis of unsaturated fatty acids
